iPfal19 (maureencarey/paradigm), a genome-scale metabolic model of Plasmodium falciparum 3D7: subsystems with one or two reactions
The model file names no subsystems; reactions are grouped by the subsystem or pathway that their identifiers have in BiGG, VMH, KEGG or MetaCyc, so a group may be only a fragment of its pathway.

1. arginase, EC 3.5.3.1
   L_Arginine + H2O -> Ornithine + Urea  (c)
   Genes: PF3D7_0906500
2. SPMS2, EC 2.5.1.16, 2.5.1.22
   S_Adenosylmethioninamine + Spermidine -> 5_Methylthioadenosine + H + sperm  (c)
   Genes: SPDS [PF3D7_1129000]
Subsystem: Urea cycle/amino group metabolism

1. Asparagine synthase (glutamine-hydrolysing), EC 6.3.5.4
   L_Aspartate + ATP + L_Glutamine + H2O -> AMP + L_Asparagine + L_Glutamate + H + Diphosphate  (c)
   Genes: AS [PF3D7_0309500]
2. Aspartate transaminase, EC 2.6.1.1
   2_Oxoglutarate + L_Aspartate <-> L_Glutamate + Oxaloacetate  (c)
   Genes: AspAT [PF3D7_0204500]
Subsystem: Alanine and Aspartate Metabolism

1. 3-hydroxyisobutyryl-CoA hydrolase, EC 3.1.2.4
   H2O + S 3 Hydroxyisobutyryl CoA -> 3-Hydroxy-2-methylpropanoate + Coenzyme_A + 2 H  (c)
   Genes: PF3D7_1240000
2. formylmethionine deformylase, EC 3.5.1.31
   N Formyl L methionine + H2O -> Formate + L_Methionine  (c)
   Genes: PDF [PF3D7_0907900]
Subsystem: Amino acids and related molecules

1. saccharopine dehydrogenase (NAD+, L-lysine-forming), EC 1.5.1.7
   H2O + NAD+ + L_Saccharopine <-> 2_Oxoglutarate + H + L_Lysine + Nicotinamide adenine dinucleotide reduced  (c)
   Genes: PF3D7_0219100
2. Lysine decarboxylase, EC 4.1.1.18
   H + L_Lysine -> 15dap + CO2  (c)
   Genes: PF3D7_0405700 or PF3D7_0413700
Subsystem: Threonine and Lysine Metabolism

1. adenosylhomocysteinase, EC 3.3.1.1
   S Adenosyl L homocysteine + H2O -> Adenosine + L_Homocysteine  (c)
   Genes: SAHH [PF3D7_0520900]
2. methionine adenosyltransferase, EC 2.5.1.6
   ATP + H2O + L_Methionine -> S Adenosyl L methionine + Phosphate + Diphosphate  (c)
   Genes: SAMS [PF3D7_0922200]
Subsystem: Methionine Metabolism

1. selenide, water dikinase, EC 2.7.9.3
   ATP + H2O + Selenide -> AMP + Phosphate + Selenophosphate  (c)
   Genes: PF3D7_0910400
Subsystem: Selenoamino acid metabolism

1. glucosamine-phosphate N-acetyltransferase, EC 2.3.1.4
   Acetyl_CoA + D Glucosamine 6 phosphate <-> N Acetyl D glucosamine 6 phosphate + Coenzyme_A + H  (c)
2. Phosphoacetylglucosamine mutase, EC 5.4.2.3
   N Acetyl D glucosamine 6 phosphate <-> N Acetyl D glucosamine 1 phosphate  (c)
   Genes: PAGM [PF3D7_1130000]
Subsystem: Aminosugars metabolism

1. aldehyde reductase, EC 1.1.1.72, 1.1.1.2, 1.1.1.372, 1.1.1.21
   D_Glyceraldehyde + H + Nicotinamide adenine dinucleotide phosphate reduced <-> Glycerol + NADP+  (c)
   Genes: PF3D7_1364600
2. G3PD_mt, EC 1.1.99.5, 1.1.5.3
   Glycerol 3 phosphate [c] + Ubiquinone_8 [m] -> Dihydroxyacetone_phosphate [c] + Ubiquinol_8 [m]
   Genes: PF3D7_0306400
Subsystem: Glycerolipid metabolism

1. Acetate-CoA ligase, EC 6.2.1.1
   Acetate + ATP + Coenzyme_A -> Acetyl_CoA + AMP + Diphosphate  (c)
   Genes: ACAS [PF3D7_0627800]
Subsystem: Pyruvate metabolism

1. malate dehydrogenase (acceptor)
   L_Malate + Ubiquinone_8 -> Oxaloacetate + Ubiquinol_8  (m)
   Genes: MQO [PF3D7_0616800]
Subsystem: TCA cycle VII (acetate-producers)

1. 6-pyruvoyltetrahydropterin synthase, EC 4.2.3.12
   2 Amino 4 hydroxy 6 erythro 1 2 3 trihydroxypropyl dihydropteridine triphosphate -> 6-Pyruvoyl-5,6,7,8-tetrahydropterin + Inorganic_triphosphate  (c)
   Genes: PTPS [PF3D7_0628000]
Subsystem: Tetrahydrobiopterin

1. NAD+ synthase (glutamine-hydrolysing), EC 6.3.5.1
   ATP + Deamino_NAD + L_Glutamine + H2O -> AMP + L_Glutamate + H + NAD+ + Diphosphate  (c)
   Genes: NADSYN [PF3D7_0926700]
Subsystem: NAD Metabolism

1. 5-aminolevulinate synthase, EC 2.3.1.37
   Glycine + H + Succinyl_CoA -> 5 Amino 4 oxopentanoate + CO2 + Coenzyme_A  (m)
   Genes: ALAS [PF3D7_1246100]
Subsystem: Glycine, serine and threonine metabolism

1. coproporphyrinogen oxidase, EC 1.3.3.3
   Coproporphyrinogen_III + 2 H + O2 -> 2 CO2 + 2 H2O + Protoporphyrinogen_IX  (m)
   Genes: CPO [PF3D7_1142400]
Subsystem: Porphyrin and chlorophyll metabolism

1. protoporphyrinogen oxidase, EC 1.3.3.4
   1.5 O2 + Protoporphyrinogen_IX -> 3 H2O + Protoporphyrin  (m)
   Genes: PPO [PF3D7_1028100]
Subsystem: Heme Biosynthesis

1. Thiamin phosphatase, EC 3.1.3.2
   H2O + Thiamin_monophosphate -> Phosphate + Thiamin  (c)
   Genes: PNPase [PF3D7_0715000]
2. thiamine diphosphokinase, EC 2.7.6.2
   ATP + Thiamin -> AMP + H + Thiamine_diphosphate  (c)
   Genes: TPK [PF3D7_0924300]
Subsystem: Thiamine metabolism

1. rxn05144
   Glyceraldehyde 3 phosphate + L_Glutamine + D Ribulose 5 phosphate <-> L_Glutamate + Pyridoxal 5 phosphate  (c)
   Genes: PDX2 [PF3D7_1116200]
Subsystem: Vitamin B6 metabolism

1. ferroxidase, EC 1.16.3.1
   4 Fe2 + 4 H + O2 -> 4 Fe3 + 2 H2O  (c)
Subsystem: Inorganic Ion Transport and Metabolism

1. dolichol kinase, EC 2.7.1.108
   CTP + Dolichol -> CDP + Dolichol_phosphate + H  (c)
   Genes: PF3D7_0109900
Subsystem: Glycoprotein Metabolism

1. farnesyltranstransferase, EC 2.5.1.29
   Farnesyl_diphosphate + Isopentenyl_diphosphate -> Geranylgeranyl diphosphate + Diphosphate  (c)
   Genes: FTB [PF3D7_1147500]
Subsystem: Cholesterol metabolism

1. Geranylgeranyltranstransferase, EC 2.5.1.81
   Geranylgeranyl diphosphate + Isopentenyl_diphosphate -> all trans Pentaprenyl diphosphate + Diphosphate  (c)
Subsystem: Terpenoid backbone biosynthesis

1. Diacylglycerol acyltransferase
   LipidCoa + diacylglycerols (total) -> Coenzyme_A + triacylglycerols (total)  (c)
2. triacylglycerol lipase
   H2O + triacylglycerols (total) -> Lipid + diacylglycerols (total) + H  (c)
Subsystem: Triacylglycerol Synthesis

1. trans-pentaprenyltranstransferase, EC 2.5.1.-
   Isopentenyl_diphosphate + all trans Pentaprenyl diphosphate -> all trans Hexaprenyl diphosphate + Diphosphate  (m)
   Genes: OPP [PF3D7_0202700]
Subsystem: Quinone Biosynthesis

1. AMP deaminase, EC 3.5.4.17, 3.5.4.6
   AMP + H2O + H -> IMP + Ammonium  (c)
   Genes: AMPD [PF3D7_1329400]
2. Ap4A hydrolase, asymmetrically, EC 3.6.1.61, 3.6.1.17
   ap4a + H2O -> AMP + ATP + 2 H  (c)
   Genes: Ap4AH [PF3D7_0520600]
Subsystem: Nucleotides

1. ATPM, EC 3.6.3.46, 3.6.3.18, 3.6.3.24, 3.6.4.5, 3.6.3.8, 3.6.3.47, 3.6.4.1, 3.6.3.50, 3.6.4.11, 3.6.3.14, 3.6.3.20, 3.6.3.44, 3.6.3.4, 3.6.1.3, 3.6.3.7, 3.6.3.16, 3.6.4.3, 3.6.3.23, 3.6.3.39, 3.6.3.3, 3.6.3.17, 3.6.3.29, 3.6.3.49, 3.6.3.21, 3.6.3.33, 3.6.3.51, 3.6.1.8, 3.6.3.19, 3.6.3.6, 3.6.3.9, 3.6.3.11, 3.6.3.30, 3.6.3.37, 3.6.3.22, 3.6.3.48, 3.6.3.5, 3.6.3.54, 3.6.4.12, 3.6.3.32, 3.6.3.25, 3.6.4.4, 3.6.3.42, 3.6.3.41, 3.6.4.10, 3.6.3.38, 3.6.3.12, 3.6.4.8, 3.6.4.2, 3.6.3.2, 3.6.3.40, 3.6.3.52, 3.6.4.6, 3.6.3.27, 3.6.1.15, 3.6.3.53, 3.6.3.26, 3.6.1.5, 3.6.4.13, 3.6.4.7, 3.6.3.43, 3.6.3.31, 3.6.3.15, 3.6.3.36, 3.6.3.34, 3.6.4.9, 3.6.3.1, 3.6.3.35, 3.6.3.28, 3.6.3.10
   ATP + H2O -> ADP + H + Phosphate  (c)
Subsystem: Biomass and maintenance functions

1. aconitate hydratase
   Citrate <-> cis_Aconitate + H2O  (m)
   Genes: IRP [PF3D7_1342100]
2. aconitate hydratase
   cis_Aconitate + H2O <-> Isocitrate  (m)
   Genes: IRP [PF3D7_1342100]
Subsystem: TCA cycle

1. Propionate-CoA ligase, EC 6.2.1.17
   ATP + Coenzyme_A + Propionate n C30 -> AMP + Propanoyl_CoA + Diphosphate  (c)
   Genes: ACAS [PF3D7_0627800]
Subsystem: Propanoate metabolism

1. purine-nucleoside phosphorylase, EC 2.4.2.1
   5-methyl thioinosine + Phosphate -> 5 methylthio d ribose 1 phosphate + Hypoxanthine  (c)
   Genes: PNP [PF3D7_0513300]
Subsystem: Nucleotides and nucleic acids

1. ATP:uridine 5-phosphotransferase, EC 2.7.1.48, 2.7.1.213
   ATP + Uridine -> ADP + UMP  (c)
Subsystem: Pyrimidine metabolism

1. ACP1, EC 3.1.3.102, 3.1.3.2
   FMN + H2O -> Phosphate + Riboflavin  (c)
   Genes: GAP50 [PF3D7_0918000] or PF3D7_1430300 or CPPED1 [PF3D7_1403900]
Subsystem: Riboflavin metabolism

1. DMQMT_mt, EC 2.1.1.64
   2 Octaprenyl 3 methyl 5 hydroxy 6 methoxy 1 4 benzoquinol + S Adenosyl L methionine -> S Adenosyl L homocysteine + H + Ubiquinol_8  (m)
   Genes: COQ3 [PF3D7_0724300] or PF3D7_0916600
2. OMBZLM_mt, EC 2.1.1.201
   2 Octaprenyl 6 methoxy 1 4 benzoquinol + S Adenosyl L methionine -> 2 Octaprenyl 3 methyl 6 methoxy 1 4 benzoquinol + S Adenosyl L homocysteine + H  (m)
   Genes: COQ5 [PF3D7_0204900] or PF3D7_0407100
Subsystem: superpathway of chorismate metabolism

1. HCO3 equilibration reaction, EC 4.2.1.1
   CO2 + H2O -> H + Bicarbonate  (c)
   Genes: CA [PF3D7_1140000]
Subsystem: Butanoate metabolism

1. cys_br
   L-Cystine + H + Nicotinamide adenine dinucleotide reduced <-> 2 L_Cysteine + NAD+  (c)
Subsystem: Methionine and cysteine metabolism

1. SUCD2 u6m mt, EC 1.3.5.1
   Ubiquinone_8 + Succinate -> Fumarate + Ubiquinol_8  (m)
   Genes: SDHA [PF3D7_1034400] or SDHB [PF3D7_1212800]
Subsystem: TCA cycle;Oxidative phosphorylation

1. DHORD2_mt, EC 1.3.5.2
   S_Dihydroorotate + Ubiquinone_8 -> Orotate + Ubiquinol_8  (m)
   Genes: DHODH [PF3D7_0603300]
Subsystem: superpathway of histidine, purine, and pyrimidine biosynthesis

1. Nucleoside diphosphate kinase  ATPIDP, EC 2.7.4.6
   ATP + idp -> ADP + ITP  (c)
   Genes: NDK [PF3D7_1366500] or PF3D7_0605600
Subsystem: Purine metabolism

1. SPODMc, EC 1.15.1.1
   2 H + 2 o2s -> Hydrogen_peroxide + O2  (c)
   Genes: FeSOD [PF3D7_0814900]
2. SPODM_mt, EC 1.15.1.1
   2 H + 2 o2s -> Hydrogen_peroxide + O2  (m)
   Genes: SOD2 [PF3D7_0623500]
Subsystem: ROS Detoxification

1. Hydrogen peroxide reductase (thioredoxin), EC 1.11.1.15
   hydroperoxy group on protein + Hydrogen_peroxide + Reduced_thioredoxin -> hydroxyl group on protein + 2 H2O + Oxidized_thioredoxin  (c)
2. Hydrogen peroxide reductase (thioredoxin), EC 1.11.1.15
   proteinSS + Reduced_thioredoxin -> proteinSHSH + Oxidized_thioredoxin  (c)
Subsystem: Cofactor and Prosthetic Group Metabolism

1. GTHP_c, EC 1.11.1.9
   hydroperoxy group on protein + 2 Reduced_glutathione + Hydrogen_peroxide -> hydroxyl group on protein + Oxidized_glutathione + 2 H2O  (c)
2. GTHP_c2, EC 1.11.1.9
   2 Reduced_glutathione + proteinSS -> Oxidized_glutathione + proteinSHSH  (c)
Subsystem: Glutathione metabolism

1. AKG_OAAtmt
   2_Oxoglutarate [m] + Oxaloacetate [c] -> 2_Oxoglutarate [c] + Oxaloacetate [m]
   Genes: DTC [PF3D7_0823900]
Subsystem: Transport, mitochondria

1. Phosphoribosylpyrophosphate synthetase, EC 2.7.6.1
   ATP + alpha D Ribose 5 phosphate -> AMP + H + 5 Phospho alpha D ribose 1 diphosphate  (c)
   Genes: PF3D7_1325100 or PF3D7_1327800
Subsystem: Histidine metabolism